One subsystem of AGORA2 Escherichia coli p0305293 10, a genome-scale metabolic model of Escherichia coli p0305293 10, version 2.01: 11 reactions and 14 genes.

reaction | equation | compartment | EC | gene rule | PMID
Acetoacetyl Coenzyme A:Acetate Coa-Transferase | Acetoacetate + ATP + CoA -> Acetoacetyl-CoA + AMP + Diphosphate | cytosol | 6.2.1.16 | unknown gene and ECP030529310_RS12885 | -
Methylmalonyl-CoA mutase | Succinyl-CoA <-> (R)-methylmalonyl-CoA(5-) | cytosol | 5.4.99.2 | ECP030529310_RS07795 | -
2-Oxobutanoate formate lyase | 2-Oxobutanoate + CoA -> Formate + Propanoyl-CoA | cytosol | 2.3.1.54 | (ECP030529310_RS06495 or ECP030529310_RS17560 or ECP030529310_RS02590 or ECP030529310_RS17960) or ECP030529310_RS06495 | -
2-Methylcitrate Synthase | H2O + Oxaloacetate + Propanoyl-CoA -> 2-methylcitrate(3-) + CoA + H+ | cytosol | 2.3.3.5 | ECP030529310_RS20500 | -
2-methylcitrate dehydratase | 2-methylcitrate(3-) -> (Z)-but-2-ene-1,2,3-tricarboxylate + H2O | cytosol | 4.2.1.79 | ECP030529310_RS20495 | -
2-methylisocitrate dehydratase | (Z)-but-2-ene-1,2,3-tricarboxylate + H2O -> (2S,3R)-3-hydroxybutane-1,2,3-tricarboxylate | cytosol | 4.2.1.99 | - | -
methylisocitrate lyase | (2S,3R)-3-hydroxybutane-1,2,3-tricarboxylate <-> Pyruvate + Succinate | cytosol | 4.1.3.30 | ECP030529310_RS20505 | -
Phosphate acetyltransferase | phosphate + Propanoyl-CoA -> CoA + Propanoyl phosphate | cytosol | 2.3.1.8 | ECP030529310_RS10685 | -
Propionate kinase | ADP + Propanoyl phosphate <-> ATP + Propionate | cytosol | 2.7.2.1 | (ECP030529310_RS10690 or ECP030529310_RS06490) or ECP030529310_RS06490 | -
Acetate Coenzyme A Ligase (ADP-Forming) | ATP + CoA + Propionate -> ADP + phosphate + Propanoyl-CoA | cytosol | 6.2.1.13 | ECP030529310_RS20490 and ECP030529310_RS02045 | -
Acetyl Coenzyme A Synthase (Propionate) | ATP + CoA + Propionate -> AMP + Propanoyl-CoA + Diphosphate | cytosol | 6.2.1.17 | ECP030529310_RS20490 | -

Genes: ECP030529310_RS12885, ECP030529310_RS20490, ECP030529310_RS02045, ECP030529310_RS20495, ECP030529310_RS20505, ECP030529310_RS20500, ECP030529310_RS07795, ECP030529310_RS06495, ECP030529310_RS17560, ECP030529310_RS02590, ECP030529310_RS17960, ECP030529310_RS10690, ECP030529310_RS06490, ECP030529310_RS10685

Subsystem: Propanoate metabolism